One subsystem of Lactobacillus ozensis DSM 23829 = JCM 17196 (Tjmoutinho/Lactobacillus), a genome-scale metabolic model of Apilactobacillus ozensis DSM 23829 = JCM 17196: 7 reactions and 4 genes.
The model file names no subsystems; reactions are grouped by the subsystem or pathway that their identifiers have in BiGG, VMH, KEGG or MetaCyc, so a group may be only a fragment of its pathway.

- H2O + N-acetyl-LL-2,6-diaminopimelate <-> Acetate + LL-2,6-Diaminopimelate in the cytosol. N6-Acetyl-LL-2,6-diaminoheptanedioate amidohydrolase (EC 3.5.1.47), encoded by 1423781_._4_._peg_._35.
- LL-2,6-Diaminopimelate <-> meso-2,6-Diaminopimelate in the cytosol. LL-2,6-Diaminoheptanedioate 2-epimerase (EC 5.1.1.7), encoded by 1423781_._4_._peg_._39.
- H+ + meso-2,6-Diaminopimelate <-> CO2 + L-Lysine in the cytosol. meso-2,6-diaminoheptanedioate carboxy-lyase (L-lysine-forming) (EC 4.1.1.20), encoded by 1423781_._4_._peg_._37.
- ATP + meso-2,6-Diaminopimelate + UDP-N-acetylmuramoyl-L-alanyl-D-glutamate -> ADP + Phosphate + H+ + UDP-N-acetylmuramoyl-L-alanyl-D-gamma-glutamyl-meso-2-6-diaminopimelate in the cytosol. UDP-N-acetylmuramoyl-L-alanyl-D-glutamate:(L)-meso-2,6-diaminoheptanedioate gamma-ligase (ADP-forming) (EC 6.3.2.13), no gene assigned.
- ATP + Ala-Ala + UDP-N-acetylmuramoyl-L-alanyl-D-gamma-glutamyl-meso-2-6-diaminopimelate -> ADP + Phosphate + H+ + UDP-N-acetylmuramoyl-L-alanyl-D-glutamyl-6-carboxy-L-lysyl-D-alanyl- D-alanine in the cytosol. UDP-N-acetylmuramoyl-L-alanyl-D-glutamyl-meso-2,6-diaminoheptanedioate:D-alanyl-D-alanine ligase(ADP-forming) (EC 6.3.2.10, 6.3.2.15), no gene assigned.
- L-2-Amino-6-oxopimelate -> H2O + H+ + tetrahydrodipicolinate in the cytosol. rxn03012 (EC 3.5.99.-), no gene assigned.
- H2O + Acetyl-CoA + tetrahydrodipicolinate <-> CoA + L-2-Acetamido-6-oxopimelate in the cytosol. Acetyl-CoA:L-2,3,4,5-tetrahydrodipicolinate N2-acetyltransferase (EC 2.3.1.89), encoded by 1423781_._4_._peg_._36.

Genes: 1423781_._4_._peg_._36, 1423781_._4_._peg_._39, 1423781_._4_._peg_._35, 1423781_._4_._peg_._37

Subsystem: Lysine biosynthesis